NCI_H226 (SysBioChalmers/EnzymeConstrained_humanModels): Formation and hydrolysis of cholesterol esters
Organism: Homo sapiens
126 reactions and 2 genes.

- cholesterol-ester pool -> 0.0001 cholesterol-ester-10,13,16,19-docosa + 0.0001 cholesterol-ester-10,13,16-docosa + 0.0001 cholesterol-ester-10-hepta + 0.0001 cholesterol-ester-11,14,17-eico + 0.0001 cholesterol-ester-11,14-eicosa + 0.0001 cholesterol-ester-11-docose + 0.0001 cholesterol-ester-11-eico + 0.0001 cholesterol-ester-12,15,18,21-tetracosa + 0.0001 cholesterol-ester-13,16,19-doco + 0.0001 cholesterol-ester-13,16-docosa + 0.0001 cholesterol-ester-13-docose + 0.0001 cholesterol-ester-13-eicose + 0.0001 cholesterol-ester-13-octade + 0.0001 cholesterol-ester-15-tetra + 0.0041 cholesterol-ester-4,7,10,13,16,19-doco + 0.0001 cholesterol-ester-4,7,10,13,16-docosa + 0.0071 cholesterol-ester-5,8,11,14,17-eico + 0.0001 cholesterol-ester-5,8,11-eico + 0.0001 cholesterol-ester-5-tetra + 0.0001 cholesterol-ester-6,9,12,15,18,21-tetra + 0.0001 cholesterol-ester-6,9,12,15,18-tetraco + 0.0001 cholesterol-ester-6,9,12,15-octa + 0.0001 cholesterol-ester-6,9-octa + 0.0001 cholesterol-ester-7,10,13,16,19-docosa + 0.0001 cholesterol-ester-7,10,13,16-docosa + 0.0406 cholesterol-ester-7-hexa + 0.0001 cholesterol-ester-7-octade + 0.0001 cholesterol-ester-7-tetrade + 0.0001 cholesterol-ester-8,11,14,17-eico + 0.0001 cholesterol-ester-8,11-eico + 0.0001 cholesterol-ester-9,12,15,18,21-tetra + 0.0001 cholesterol-ester-9,12,15,18-tetraco + 0.0001 cholesterol-ester-9-eicose + 0.0001 cholesterol-ester-9-heptade + 0.0001 cholesterol-ester-9-octa + 0.0001 cholesterol-ester-9-tetrade + 0.0518 cholesterol-ester-arach + 0.0001 cholesterol-ester-cis-vac + 0.005 cholesterol-ester-dihomo-gamma + 0.0001 cholesterol-ester-docosa + 0.0001 cholesterol-ester-eico + 0.0001 cholesterol-ester-gamma-lin + 0.0001 cholesterol-ester-heneico + 0.0001 cholesterol-ester-hepta + 0.0001 cholesterol-ester-hexacosa + 0.0001 cholesterol-ester-hexecose + 0.0001 cholesterol-ester-laur + 0.5254 cholesterol-ester-lin + 0.0061 cholesterol-ester-linolen + 0.0081 cholesterol-ester-myrist + 0.0001 cholesterol-ester-nanode + 0.1958 cholesterol-ester-ol + 0.138 cholesterol-ester-palm + 0.0001 cholesterol-ester-palmn + 0.0001 cholesterol-ester-penta + 0.0132 cholesterol-ester-stea + 0.0001 cholesterol-ester-tetraco + 0.0001 cholesterol-ester-trico + 0.0001 cholesterol-ester-tridec in the lysosome. HMR_3537, no gene assigned.
- cholesterol-ester-4,7,10,13,16,19-doco + H2O -> cholesterol + DHA + H+ in the lysosome. HMR_3581 (EC 3.1.1.13), encoded by LIPA.
- cholesterol-ester-5,8,11,14,17-eico + H2O -> cholesterol + EPA + H+ in the lysosome. HMR_3577 (EC 3.1.1.13), encoded by LIPA.
- cholesterol-ester-7-hexa + H2O -> 7-palmitoleic acid + cholesterol + H+ in the lysosome. HMR_3546 (EC 3.1.1.13), encoded by LIPA.
- cholesterol-ester-arach + H2O -> arachidonate + cholesterol + H+ in the lysosome. HMR_3589 (EC 3.1.1.13), encoded by LIPA. PMID 11230747, 8112342.
- cholesterol-ester-dihomo-gamma + H2O -> cholesterol + dihomo-gamma-linolenate + H+ in the lysosome. HMR_3588 (EC 3.1.1.13), encoded by LIPA.
- cholesterol-ester-lin + H2O -> cholesterol + H+ + linoleate in the lysosome. HMR_3586 (EC 3.1.1.13), encoded by LIPA. PMID 11230747, 8112342.
- cholesterol-ester-linolen + H2O -> cholesterol + H+ + linolenate in the lysosome. HMR_3574 (EC 3.1.1.13), encoded by LIPA.
- cholesterol-ester-myrist + H2O -> cholesterol + H+ + myristic acid in the lysosome. HMR_3540 (EC 3.1.1.13), encoded by LIPA.
- cholesterol-ester-ol + H2O -> cholesterol + H+ + oleate in the lysosome. HMR_3552 (EC 3.1.1.13), encoded by LIPA. PMID 11230747, 8112342.
- cholesterol-ester-palm + H2O -> cholesterol + H+ + palmitate in the lysosome. HMR_3545 (EC 3.1.1.13), encoded by LIPA. PMID 11230747, 8112342.
- cholesterol-ester-stea + H2O -> cholesterol + H+ + stearate in the lysosome. HMR_3551 (EC 3.1.1.13), encoded by LIPA. PMID 11230747, 8112342.
- cholesterol + lauroyl-CoA -> cholesterol-ester-laur + CoA in the endoplasmic reticulum. Acyl Coenzyme A:Cholesterol O-Acyltransferase (EC 2.3.1.26), encoded by SOAT1.
- cholesterol-ester-laur + H2O -> cholesterol + H+ + lauric acid in the endoplasmic reticulum. Steryl-Ester Acylhydrolase (EC 3.1.1.13), encoded by LIPA.
- cholesterol + tridecanoyl-CoA -> cholesterol-ester-tridec + CoA in the endoplasmic reticulum. Acyl Coenzyme A:Cholesterol O-Acyltransferase (EC 2.3.1.26), encoded by SOAT1.
- cholesterol-ester-tridec + H2O -> cholesterol + H+ + tridecylic acid in the endoplasmic reticulum. Steryl-Ester Acylhydrolase (EC 3.1.1.13), encoded by LIPA.
- cholesterol + myristoyl-CoA -> cholesterol-ester-myrist + CoA in the endoplasmic reticulum. Acyl Coenzyme A:Cholesterol O-Acyltransferase (EC 2.3.1.26), encoded by SOAT1.
- cholesterol-ester-myrist + H2O -> cholesterol + H+ + myristic acid in the endoplasmic reticulum. Steryl-Ester Acylhydrolase (EC 3.1.1.13), encoded by LIPA.
- (9E)-tetradecenoyl-CoA + cholesterol -> cholesterol-ester-9-tetrade + CoA in the endoplasmic reticulum. Acyl Coenzyme A:Cholesterol O-Acyltransferase (EC 2.3.1.26), encoded by SOAT1.
- cholesterol-ester-9-tetrade + H2O -> (9E)-tetradecenoic acid + cholesterol + H+ in the endoplasmic reticulum. Steryl-Ester Acylhydrolase (EC 3.1.1.13), encoded by LIPA.
- (7Z)-tetradecenoyl-CoA + cholesterol -> cholesterol-ester-7-tetrade + CoA in the endoplasmic reticulum. Acyl Coenzyme A:Cholesterol O-Acyltransferase (EC 2.3.1.26), encoded by SOAT1.
- cholesterol-ester-7-tetrade + H2O -> (7Z)-tetradecenoic acid + cholesterol + H+ in the endoplasmic reticulum. Steryl-Ester Acylhydrolase (EC 3.1.1.13), encoded by LIPA.
- 5-tetradecenoyl-CoA + cholesterol -> cholesterol-ester-5-tetra + CoA in the endoplasmic reticulum. Acyl Coenzyme A:Cholesterol O-Acyltransferase (EC 2.3.1.26), encoded by SOAT1.
- cholesterol-ester-5-tetra + H2O -> cholesterol + H+ + physeteric acid in the endoplasmic reticulum. Steryl-Ester Acylhydrolase (EC 3.1.1.13), encoded by LIPA.
- cholesterol + pentadecanoyl-CoA -> cholesterol-ester-penta + CoA in the endoplasmic reticulum. Acyl Coenzyme A:Cholesterol O-Acyltransferase (EC 2.3.1.26), encoded by SOAT1.
- cholesterol-ester-penta + H2O -> cholesterol + H+ + pentadecylic acid in the endoplasmic reticulum. Steryl-Ester Acylhydrolase (EC 3.1.1.13), encoded by LIPA.
- cholesterol + palmitoyl-CoA -> cholesterol-ester-palm + CoA in the endoplasmic reticulum. HMR_3632 (EC 2.3.1.26), encoded by SOAT1. PMID 2760547, 7822296, 9242919.
- cholesterol-ester-palm + H2O -> cholesterol + H+ + palmitate in the endoplasmic reticulum. HMR_3691 (EC 3.1.1.13), encoded by LIPA. PMID 11230747, 8112342.
- 7-hexadecenoyl-CoA + cholesterol -> cholesterol-ester-7-hexa + CoA in the endoplasmic reticulum. Acyl Coenzyme A:Cholesterol O-Acyltransferase (EC 2.3.1.26), encoded by SOAT1.
- cholesterol-ester-7-hexa + H2O -> 7-palmitoleic acid + cholesterol + H+ in the endoplasmic reticulum. Steryl-Ester Acylhydrolase (EC 3.1.1.13), encoded by LIPA.
- cholesterol + palmitoleoyl-CoA -> cholesterol-ester-palmn + CoA in the endoplasmic reticulum. HMR_3634 (EC 2.3.1.26), encoded by SOAT1. PMID 2760547, 7822296, 9242919.
- cholesterol-ester-palmn + H2O -> cholesterol + palmitolate in the endoplasmic reticulum. HMR_3693 (EC 3.1.1.13), encoded by LIPA. PMID 11230747, 8112342.
- cholesterol + heptadecanoyl-CoA -> cholesterol-ester-hepta + CoA in the endoplasmic reticulum. Acyl Coenzyme A:Cholesterol O-Acyltransferase (EC 2.3.1.26), encoded by SOAT1.
- cholesterol-ester-hepta + H2O -> cholesterol + H+ + margaric acid in the endoplasmic reticulum. Steryl-Ester Acylhydrolase (EC 3.1.1.13), encoded by LIPA.
- (10Z)-heptadecenoyl-CoA + cholesterol -> cholesterol-ester-10-hepta + CoA in the endoplasmic reticulum. Acyl Coenzyme A:Cholesterol O-Acyltransferase (EC 2.3.1.26), encoded by SOAT1.
- cholesterol-ester-10-hepta + H2O -> (10Z)-heptadecenoic acid + cholesterol + H+ in the endoplasmic reticulum. Steryl-Ester Acylhydrolase (EC 3.1.1.13), encoded by LIPA.
- 9-heptadecenoyl-CoA + cholesterol -> cholesterol-ester-9-heptade + CoA in the endoplasmic reticulum. Acyl Coenzyme A:Cholesterol O-Acyltransferase (EC 2.3.1.26), encoded by SOAT1.
- cholesterol-ester-9-heptade + H2O -> 9-heptadecylenic acid + cholesterol + H+ in the endoplasmic reticulum. Steryl-Ester Acylhydrolase (EC 3.1.1.13), encoded by LIPA.
- cholesterol + stearoyl-CoA -> cholesterol-ester-stea + CoA in the endoplasmic reticulum. HMR_3638 (EC 2.3.1.26), encoded by SOAT1. PMID 2760547, 7822296, 9242919.
- cholesterol-ester-stea + H2O -> cholesterol + H+ + stearate in the endoplasmic reticulum. HMR_3697 (EC 3.1.1.13), encoded by LIPA. PMID 11230747, 8112342.
- (13Z)-octadecenoyl-CoA + cholesterol -> cholesterol-ester-13-octade + CoA in the endoplasmic reticulum. Acyl Coenzyme A:Cholesterol O-Acyltransferase (EC 2.3.1.26), encoded by SOAT1.
- cholesterol-ester-13-octade + H2O -> (13Z)-octadecenoic acid + cholesterol + H+ in the endoplasmic reticulum. Steryl-Ester Acylhydrolase (EC 3.1.1.13), encoded by LIPA.
- cholesterol + cis-vaccenoyl-CoA -> cholesterol-ester-cis-vac + CoA in the endoplasmic reticulum. Acyl Coenzyme A:Cholesterol O-Acyltransferase (EC 2.3.1.26), encoded by SOAT1.
- cholesterol-ester-cis-vac + H2O -> cholesterol + cis-vaccenic acid + H+ in the endoplasmic reticulum. Steryl-Ester Acylhydrolase (EC 3.1.1.13), encoded by LIPA.
- cholesterol + oleoyl-CoA -> cholesterol-ester-ol + CoA in the endoplasmic reticulum. HMR_3641 (EC 2.3.1.26), encoded by SOAT1. PMID 2760547, 7822296, 9242919.
- cholesterol-ester-ol + H2O -> cholesterol + H+ + oleate in the endoplasmic reticulum. HMR_3700 (EC 3.1.1.13), encoded by LIPA. PMID 11230747, 8112342.
- (9E)-octadecenoyl-CoA + cholesterol -> cholesterol-ester-9-octa + CoA in the endoplasmic reticulum. Acyl Coenzyme A:Cholesterol O-Acyltransferase (EC 2.3.1.26), encoded by SOAT1.
- cholesterol-ester-9-octa + H2O -> cholesterol + elaidate + H+ in the endoplasmic reticulum. Steryl-Ester Acylhydrolase (EC 3.1.1.13), encoded by LIPA.
- (7Z)-octadecenoyl-CoA + cholesterol -> cholesterol-ester-7-octade + CoA in the endoplasmic reticulum. HMR_3643 (EC 2.3.1.26), encoded by SOAT1.
- (6Z,9Z)-octadecadienoyl-CoA + cholesterol -> cholesterol-ester-6,9-octa + CoA in the endoplasmic reticulum. Acyl Coenzyme A:Cholesterol O-Acyltransferase (EC 2.3.1.26), encoded by SOAT1.
- cholesterol-ester-6,9-octa + H2O -> (6Z,9Z)-octadecadienoic acid + cholesterol + H+ in the endoplasmic reticulum. Steryl-Ester Acylhydrolase (EC 3.1.1.13), encoded by LIPA.
- cholesterol + nonadecanoyl-CoA -> cholesterol-ester-nanode + CoA in the endoplasmic reticulum. Acyl Coenzyme A:Cholesterol O-Acyltransferase (EC 2.3.1.26), encoded by SOAT1.
- cholesterol-ester-nanode + H2O -> cholesterol + H+ + nonadecylic acid in the endoplasmic reticulum. Steryl-Ester Acylhydrolase (EC 3.1.1.13), encoded by LIPA.
- cholesterol + eicosanoyl-CoA -> cholesterol-ester-eico + CoA in the endoplasmic reticulum. Acyl Coenzyme A:Cholesterol O-Acyltransferase (EC 2.3.1.26), encoded by SOAT1.
- cholesterol-ester-eico + H2O -> cholesterol + eicosanoate + H+ in the endoplasmic reticulum. Steryl-Ester Acylhydrolase (EC 3.1.1.13), encoded by LIPA.
- (13Z)-eicosenoyl-CoA + cholesterol -> cholesterol-ester-13-eicose + CoA in the endoplasmic reticulum. Acyl Coenzyme A:Cholesterol O-Acyltransferase (EC 2.3.1.26), encoded by SOAT1.
- cholesterol-ester-13-eicose + H2O -> (13Z)-eicosenoic acid + cholesterol + H+ in the endoplasmic reticulum. Steryl-Ester Acylhydrolase (EC 3.1.1.13), encoded by LIPA.
- (11Z)-eicosenoyl-CoA + cholesterol -> cholesterol-ester-11-eico + CoA in the endoplasmic reticulum. Acyl Coenzyme A:Cholesterol O-Acyltransferase (EC 2.3.1.26), encoded by SOAT1.
- cholesterol-ester-11-eico + H2O -> cholesterol + cis-gondoic acid in the endoplasmic reticulum. Steryl-Ester Acylhydrolase (EC 3.1.1.13), encoded by LIPA.
- 9-eicosenoyl-CoA + cholesterol -> cholesterol-ester-9-eicose + CoA in the endoplasmic reticulum. Acyl Coenzyme A:Cholesterol O-Acyltransferase (EC 2.3.1.26), encoded by SOAT1.
- cholesterol-ester-9-eicose + H2O -> 9-eicosenoic acid + cholesterol + H+ in the endoplasmic reticulum. Steryl-Ester Acylhydrolase (EC 3.1.1.13), encoded by LIPA.
- (8Z,11Z)-eicosadienoyl-CoA + cholesterol -> cholesterol-ester-8,11-eico + CoA in the endoplasmic reticulum. Acyl Coenzyme A:Cholesterol O-Acyltransferase (EC 2.3.1.26), encoded by SOAT1.
- cholesterol-ester-8,11-eico + H2O -> 8,11-eicosadienoic acid + cholesterol + H+ in the endoplasmic reticulum. Steryl-Ester Acylhydrolase (EC 3.1.1.13), encoded by LIPA.
- (5Z,8Z,11Z)-eicosatrienoyl-CoA + cholesterol -> cholesterol-ester-5,8,11-eico + CoA in the endoplasmic reticulum. Acyl Coenzyme A:Cholesterol O-Acyltransferase (EC 2.3.1.26), encoded by SOAT1.
- cholesterol-ester-5,8,11-eico + H2O -> cholesterol + mead acid in the endoplasmic reticulum. Steryl-Ester Acylhydrolase (EC 3.1.1.13), encoded by LIPA.
- cholesterol + heneicosanoyl-CoA -> cholesterol-ester-heneico + CoA in the endoplasmic reticulum. Acyl Coenzyme A:Cholesterol O-Acyltransferase (EC 2.3.1.26), encoded by SOAT1.
- cholesterol-ester-heneico + H2O -> cholesterol + H+ + henicosanoic acid in the endoplasmic reticulum. Steryl-Ester Acylhydrolase (EC 3.1.1.13), encoded by LIPA.
- cholesterol + docosanoyl-CoA -> cholesterol-ester-docosa + CoA in the endoplasmic reticulum. Acyl Coenzyme A:Cholesterol O-Acyltransferase (EC 2.3.1.26), encoded by SOAT1.
- cholesterol-ester-docosa + H2O -> behenic acid + cholesterol + H+ in the endoplasmic reticulum. Steryl-Ester Acylhydrolase (EC 3.1.1.13), encoded by LIPA.
- (13Z)-docosenoyl-CoA + cholesterol -> cholesterol-ester-13-docose + CoA in the endoplasmic reticulum. Acyl Coenzyme A:Cholesterol O-Acyltransferase (EC 2.3.1.26), encoded by SOAT1.
- cholesterol-ester-13-docose + H2O -> cholesterol + cis-erucic acid + H+ in the endoplasmic reticulum. Steryl-Ester Acylhydrolase (EC 3.1.1.13), encoded by LIPA.
- (11Z)-docosenoyl-CoA + cholesterol -> cholesterol-ester-11-docose + CoA in the endoplasmic reticulum. Acyl Coenzyme A:Cholesterol O-Acyltransferase (EC 2.3.1.26), encoded by SOAT1.
- cholesterol-ester-11-docose + H2O -> cholesterol + cis-cetoleic acid + H+ in the endoplasmic reticulum. Steryl-Ester Acylhydrolase (EC 3.1.1.13), encoded by LIPA.
- cholesterol + tricosanoyl-CoA -> cholesterol-ester-trico + CoA in the endoplasmic reticulum. Acyl Coenzyme A:Cholesterol O-Acyltransferase (EC 2.3.1.26), encoded by SOAT1.
- cholesterol-ester-trico + H2O -> cholesterol + H+ + tricosanoic acid in the endoplasmic reticulum. Steryl-Ester Acylhydrolase (EC 3.1.1.13), encoded by LIPA.
- cholesterol + tetracosanoyl-CoA -> cholesterol-ester-tetraco + CoA in the endoplasmic reticulum. Acyl Coenzyme A:Cholesterol O-Acyltransferase (EC 2.3.1.26), encoded by SOAT1.
- cholesterol-ester-tetraco + H2O -> cholesterol + H+ + lignocerate in the endoplasmic reticulum. Steryl-Ester Acylhydrolase (EC 3.1.1.13), encoded by LIPA.
- (15Z)-tetracosenoyl-CoA + cholesterol -> cholesterol-ester-15-tetra + CoA in the endoplasmic reticulum. Acyl Coenzyme A:Cholesterol O-Acyltransferase (EC 2.3.1.26), encoded by SOAT1.
- cholesterol-ester-15-tetra + H2O -> cholesterol + H+ + nervonic acid in the endoplasmic reticulum. Steryl-Ester Acylhydrolase (EC 3.1.1.13), encoded by LIPA.
- cholesterol + hexacosanoyl-CoA -> cholesterol-ester-hexacosa + CoA in the endoplasmic reticulum. Acyl Coenzyme A:Cholesterol O-Acyltransferase (EC 2.3.1.26), encoded by SOAT1.
- cholesterol-ester-hexacosa + H2O -> cerotic acid + cholesterol + H+ in the endoplasmic reticulum. Steryl-Ester Acylhydrolase (EC 3.1.1.13), encoded by LIPA.
- cholesterol + hexacosenoyl-CoA -> cholesterol-ester-hexecose + CoA in the endoplasmic reticulum. Acyl Coenzyme A:Cholesterol O-Acyltransferase (EC 2.3.1.26), encoded by SOAT1.
- cholesterol-ester-hexecose + H2O -> cholesterol + H+ + ximenic acid in the endoplasmic reticulum. Steryl-Ester Acylhydrolase (EC 3.1.1.13), encoded by LIPA.
- cholesterol + linolenoyl-CoA -> cholesterol-ester-linolen + CoA in the endoplasmic reticulum. HMR_3661 (EC 2.3.1.26), encoded by SOAT1. PMID 2760547, 7822296, 9242919.
- cholesterol-ester-linolen + H2O -> cholesterol + H+ + linolenate in the endoplasmic reticulum. HMR_3720 (EC 3.1.1.13), encoded by LIPA. PMID 11230747, 8112342.
- (6Z,9Z,12Z,15Z)-octadecatetraenoyl-CoA + cholesterol -> cholesterol-ester-6,9,12,15-octa + CoA in the endoplasmic reticulum. Acyl Coenzyme A:Cholesterol O-Acyltransferase (EC 2.3.1.26), encoded by SOAT1.
- cholesterol-ester-6,9,12,15-octa + H2O -> cholesterol + H+ + stearidonic acid in the endoplasmic reticulum. Steryl-Ester Acylhydrolase (EC 3.1.1.13), encoded by LIPA.
- (8Z,11Z,14Z,17Z)-eicosatetraenoyl-CoA + cholesterol -> cholesterol-ester-8,11,14,17-eico + CoA in the endoplasmic reticulum. Acyl Coenzyme A:Cholesterol O-Acyltransferase (EC 2.3.1.26), encoded by SOAT1.
- cholesterol-ester-8,11,14,17-eico + H2O -> cholesterol + H+ + omega-3-arachidonic acid in the endoplasmic reticulum. Steryl-Ester Acylhydrolase (EC 3.1.1.13), encoded by LIPA.
- (5Z,8Z,11Z,14Z,17Z)-eicosapentaenoyl-CoA + cholesterol -> cholesterol-ester-5,8,11,14,17-eico + CoA in the endoplasmic reticulum. Acyl Coenzyme A:Cholesterol O-Acyltransferase (EC 2.3.1.26), encoded by SOAT1.
- cholesterol-ester-5,8,11,14,17-eico + H2O -> cholesterol + EPA + H+ in the endoplasmic reticulum. Steryl-Ester Acylhydrolase (EC 3.1.1.13), encoded by LIPA.
- (7Z,10Z,13Z,16Z,19Z)-docosapentaenoyl-CoA + cholesterol -> cholesterol-ester-7,10,13,16,19-docosa + CoA in the endoplasmic reticulum. Acyl Coenzyme A:Cholesterol O-Acyltransferase (EC 2.3.1.26), encoded by SOAT1.
- cholesterol-ester-7,10,13,16,19-docosa + H2O -> cholesterol + DPA + H+ in the endoplasmic reticulum. Steryl-Ester Acylhydrolase (EC 3.1.1.13), encoded by LIPA.
- (9Z,12Z,15Z,18Z,21Z)-tetracosapentaenoyl-CoA + cholesterol -> cholesterol-ester-9,12,15,18,21-tetra + CoA in the endoplasmic reticulum. Acyl Coenzyme A:Cholesterol O-Acyltransferase (EC 2.3.1.26), encoded by SOAT1.
- cholesterol-ester-9,12,15,18,21-tetra + H2O -> (9Z,12Z,15Z,18Z,21Z)-TPA + cholesterol + H+ in the endoplasmic reticulum. Steryl-Ester Acylhydrolase (EC 3.1.1.13), encoded by LIPA.
- (6Z,9Z,12Z,15Z,18Z,21Z)-tetracosahexaenoyl-CoA + cholesterol -> cholesterol-ester-6,9,12,15,18,21-tetra + CoA in the endoplasmic reticulum. Acyl Coenzyme A:Cholesterol O-Acyltransferase (EC 2.3.1.26), encoded by SOAT1.
- cholesterol-ester-6,9,12,15,18,21-tetra + H2O -> (6Z,9Z,12Z,15Z,18Z,21Z)-THA + cholesterol + H+ in the endoplasmic reticulum. Steryl-Ester Acylhydrolase (EC 3.1.1.13), encoded by LIPA.
- (4Z,7Z,10Z,13Z,16Z,19Z)-docosahexaenoyl-CoA + cholesterol -> cholesterol-ester-4,7,10,13,16,19-doco + CoA in the endoplasmic reticulum. Acyl Coenzyme A:Cholesterol O-Acyltransferase (EC 2.3.1.26), encoded by SOAT1.
- cholesterol-ester-4,7,10,13,16,19-doco + H2O -> cholesterol + DHA + H+ in the endoplasmic reticulum. Steryl-Ester Acylhydrolase (EC 3.1.1.13), encoded by LIPA.
- (11Z,14Z,17Z)-eicosatrienoyl-CoA + cholesterol -> cholesterol-ester-11,14,17-eico + CoA in the endoplasmic reticulum. Acyl Coenzyme A:Cholesterol O-Acyltransferase (EC 2.3.1.26), encoded by SOAT1.
- cholesterol-ester-11,14,17-eico + H2O -> (11Z,14Z,17Z)-eicosatrienoic acid + cholesterol + H+ in the endoplasmic reticulum. Steryl-Ester Acylhydrolase (EC 3.1.1.13), encoded by LIPA.
- 13,16,19-docosatrienoyl-CoA + cholesterol -> cholesterol-ester-13,16,19-doco + CoA in the endoplasmic reticulum. Acyl Coenzyme A:Cholesterol O-Acyltransferase (EC 2.3.1.26), encoded by SOAT1.
- cholesterol-ester-13,16,19-doco + H2O -> 13,16,19-docosatrienoic acid + cholesterol + H+ in the endoplasmic reticulum. Steryl-Ester Acylhydrolase (EC 3.1.1.13), encoded by LIPA.
- 10,13,16,19-docosatetraenoyl-CoA + cholesterol -> cholesterol-ester-10,13,16,19-docosa + CoA in the endoplasmic reticulum. HMR_3671 (EC 2.3.1.26), encoded by SOAT1.
- 12,15,18,21-tetracosatetraenoyl-CoA + cholesterol -> cholesterol-ester-12,15,18,21-tetracosa + CoA in the endoplasmic reticulum. HMR_3672 (EC 2.3.1.26), encoded by SOAT1.
- cholesterol + linoleoyl-CoA -> cholesterol-ester-lin + CoA in the endoplasmic reticulum. HMR_3673 (EC 2.3.1.26), encoded by SOAT1. PMID 2760547, 7822296, 9242919.
- cholesterol-ester-lin + H2O -> cholesterol + H+ + linoleate in the endoplasmic reticulum. HMR_3732 (EC 3.1.1.13), encoded by LIPA. PMID 11230747, 8112342.
- cholesterol + gamma-linolenoyl-CoA -> cholesterol-ester-gamma-lin + CoA in the endoplasmic reticulum. HMR_3674 (EC 2.3.1.26), encoded by SOAT1. PMID 2760547, 7822296, 9242919.
- cholesterol-ester-gamma-lin + H2O -> cholesterol + gamma-linolenate + H+ in the endoplasmic reticulum. HMR_3733 (EC 3.1.1.13), encoded by LIPA. PMID 11230747, 8112342.
- cholesterol + dihomo-gamma-linolenoyl-CoA -> cholesterol-ester-dihomo-gamma + CoA in the endoplasmic reticulum. Acyl Coenzyme A:Cholesterol O-Acyltransferase (EC 2.3.1.26), encoded by SOAT1.
- cholesterol-ester-dihomo-gamma + H2O -> cholesterol + dihomo-gamma-linolenate + H+ in the endoplasmic reticulum. Steryl-Ester Acylhydrolase (EC 3.1.1.13), encoded by LIPA.
- arachidonyl-CoA + cholesterol -> cholesterol-ester-arach + CoA in the endoplasmic reticulum. HMR_3676 (EC 2.3.1.26), encoded by SOAT1. PMID 2760547, 7822296, 9242919.
- cholesterol-ester-arach + H2O -> arachidonate + cholesterol + H+ in the endoplasmic reticulum. HMR_3735 (EC 3.1.1.13), encoded by LIPA. PMID 11230747, 8112342.
- (7Z,10Z,13Z,16Z)-docosatetraenoyl-CoA + cholesterol -> cholesterol-ester-7,10,13,16-docosa + CoA in the endoplasmic reticulum. Acyl Coenzyme A:Cholesterol O-Acyltransferase (EC 2.3.1.26), encoded by SOAT1.
- cholesterol-ester-7,10,13,16-docosa + H2O -> adrenic acid + cholesterol + H+ in the endoplasmic reticulum. Steryl-Ester Acylhydrolase (EC 3.1.1.13), encoded by LIPA.
- (9Z,12Z,15Z,18Z)-tetracosatetraenoyl-CoA + cholesterol -> cholesterol-ester-9,12,15,18-tetraco + CoA in the endoplasmic reticulum. Acyl Coenzyme A:Cholesterol O-Acyltransferase (EC 2.3.1.26), encoded by SOAT1.
- cholesterol-ester-9,12,15,18-tetraco + H2O -> (9Z,12Z,15Z,18Z)-TTA + cholesterol + H+ in the endoplasmic reticulum. Steryl-Ester Acylhydrolase (EC 3.1.1.13), encoded by LIPA.
- (6Z,9Z,12Z,15Z,18Z)-tetracosapentaenoyl-CoA + cholesterol -> cholesterol-ester-6,9,12,15,18-tetraco + CoA in the endoplasmic reticulum. Acyl Coenzyme A:Cholesterol O-Acyltransferase (EC 2.3.1.26), encoded by SOAT1.
- cholesterol-ester-6,9,12,15,18-tetraco + H2O -> (6Z,9Z,12Z,15Z,18Z)-TPA + cholesterol + H+ in the endoplasmic reticulum. Steryl-Ester Acylhydrolase (EC 3.1.1.13), encoded by LIPA.
- (4Z,7Z,10Z,13Z,16Z)-docosapentaenoyl-CoA + cholesterol -> cholesterol-ester-4,7,10,13,16-docosa + CoA in the endoplasmic reticulum. Acyl Coenzyme A:Cholesterol O-Acyltransferase (EC 2.3.1.26), encoded by SOAT1.
- cholesterol-ester-4,7,10,13,16-docosa + H2O -> (4Z,7Z,10Z,13Z,16Z)-DPA + cholesterol + H+ in the endoplasmic reticulum. Steryl-Ester Acylhydrolase (EC 3.1.1.13), encoded by LIPA.
- (11Z,14Z)-eicosadienoyl-CoA + cholesterol -> cholesterol-ester-11,14-eicosa + CoA in the endoplasmic reticulum. Acyl Coenzyme A:Cholesterol O-Acyltransferase (EC 2.3.1.26), encoded by SOAT1.
- cholesterol-ester-11,14-eicosa + H2O -> (11Z,14Z)-eicosadienoic acid + cholesterol + H+ in the endoplasmic reticulum. Steryl-Ester Acylhydrolase (EC 3.1.1.13), encoded by LIPA.
- (13Z,16Z)-docosadienoyl-CoA + cholesterol -> cholesterol-ester-13,16-docosa + CoA in the endoplasmic reticulum. Acyl Coenzyme A:Cholesterol O-Acyltransferase (EC 2.3.1.26), encoded by SOAT1.
- cholesterol-ester-13,16-docosa + H2O -> (13Z,16Z)-docosadienoic acid + cholesterol + H+ in the endoplasmic reticulum. Steryl-Ester Acylhydrolase (EC 3.1.1.13), encoded by LIPA.
- 10,13,16-docosatrienoyl-CoA + cholesterol -> cholesterol-ester-10,13,16-docosa + CoA in the endoplasmic reticulum. HMR_3683 (EC 2.3.1.26), encoded by SOAT1.

Genes: LIPA, SOAT1